AGORA2 Lactobacillus fermentum CECT 5716: Phenylalanine metabolism
Organism: Lactobacillus fermentum CECT 5716
12 reactions and 21 genes.
Reactions are grouped by the subsystem they have in other AGORA2 strains.

- D-Erythrose 4-phosphate + Water + Phosphoenolpyruvate => 2-Dehydro-3-deoxy-D-arabino-heptonate 7-phosphate + hydrogenphosphate in the cytoplasm. 3-deoxy-D-arabino-heptulosonate 7-phosphate synthetase (EC 4.1.2.15), no gene assigned.
- 2-Dehydro-3-deoxy-D-arabino-heptonate 7-phosphate => 3-Dehydroquinate + hydrogenphosphate in the cytoplasm. 3-dehydroquinate synthase (EC 4.2.3.4), no gene assigned.
- 3-Dehydroquinate => 3-Dehydroshikimate + Water in the cytoplasm. 3-dehydroquinate dehydratase, irreversible (EC 4.2.1.10), no gene assigned.
- 3-Dehydroshikimate + proton + Nicotinamide adenine dinucleotide phosphate - reduced <=> Nicotinamide adenine dinucleotide phosphate + Shikimate in the cytoplasm. shikimate dehydrogenase (EC 1.1.1.25), no gene assigned.
- ATP + Shikimate => ADP + proton + Shikimate 5-phosphate in the cytoplasm. shikimate kinase (EC 2.7.1.71), encoded by 712938.3.1340_1.peg or 712938.3.1341_1.peg.
- Phosphoenolpyruvate + Shikimate 5-phosphate <=> 5-O-(1-Carboxyvinyl)-3-phosphoshikimate + hydrogenphosphate in the cytoplasm. 3-phosphoshikimate 1-carboxyvinyltransferase (EC 2.5.1.19), encoded by 712938.3.1343_6.peg.
- 5-O-(1-Carboxyvinyl)-3-phosphoshikimate => chorismate + hydrogenphosphate in the cytoplasm. chorismate synthase (EC 4.2.3.5), encoded by 712938.3.1345_9.peg or 712938.3.1346_9.peg or 712938.3.1347_9.peg or 712938.3.1348_9.peg or 712938.3.1349_9.peg.
- chorismate => Prephenate in the cytoplasm. chorismate mutase (EC 5.4.99.5), encoded by 712938.3.1350_10_13.peg.
- L-Arogenate + Oxaloacetate <=> L-aspartate + Prephenate in the cytoplasm. L-arogenate:2-oxoglutarate aminotransferase (EC 2.6.1.57), encoded by 712938.3.1111_21.peg or 712938.3.1127_21.peg or 712938.3.1219_21.peg or 712938.3.1277_21.peg or 712938.3.1339_21.peg or 712938.3.2367_18.peg or 712938.3.2368_18.peg or 712938.3.266_21.peg or 712938.3.35_18.peg or 712938.3.874_17_20.peg or 712938.3.874_17_20.peg.
- proton + Prephenate => Carbon dioxide + Water + keto-phenylpyruvate in the cytoplasm. prephenate dehydratase (EC 4.2.1.51), encoded by 712938.3.1350_10_13.peg.
- 2-Oxoglutarate + L-phenylalanine <=> L-glutamate + keto-phenylpyruvate in the cytoplasm. Phenylalanine Transaminase (EC 2.6.1.1, 2.6.1.42, 2.6.1.5, 2.6.1.57, 2.6.1.58, 2.6.1.9), encoded by 712938.3.1111_21.peg or 712938.3.1127_21.peg or 712938.3.1219_21.peg or 712938.3.1277_21.peg or 712938.3.1339_21.peg or 712938.3.2367_18.peg or 712938.3.2368_18.peg or 712938.3.266_21.peg or 712938.3.35_18.peg or 712938.3.874_17_20.peg or 712938.3.874_17_20.peg.
- Water + 2-Oxopent-4-enoate => 4-Hydroxy-2-oxopentanoate in the cytoplasm. 2-oxopent-4-enoate hydratase (EC 4.2.1.80), encoded by WP_014562281.1 or WP_012390814.1.